One subsystem of Path2Models BMID000000141908, a genome-scale metabolic model of Dickeya dadantii (strain 3937): 2 reactions and 5 genes.
The model assigns no subsystems; reactions are grouped by the KEGG pathway of their KEGG reaction, so a group may be only a fragment of its pathway. Arrows are two-way because the pipeline did not curate directions.

reaction | equation | compartment | EC | gene rule | PMID
L-tyrosine:2-oxoglutarate aminotransferase | 2-oxoglutarate + L-tyrosine zwitterion ⇌ 3-(4-hydroxyphenyl)pyruvate + L-glutamate | intracellular | 2.6.1.1, 2.6.1.5, 2.6.1.57, 2.6.1.9 | Dda3937_00649 or Dda3937_03656 or Dda3937_02974 or Dda3937_03452 or MetaCyc_GHFQ_3833_MONOMER | -
L-Tyrosine:oxygen oxidoreductase (deaminating) | H(+) + H2O + dioxygen + L-tyrosine zwitterion ⇌ H(+) + NH4(+) + 3-(4-hydroxyphenyl)pyruvate + hydrogen peroxide | intracellular | 1.4.3.2 | Dda3937_00649 or Dda3937_02974 or Dda3937_03452 or Dda3937_03656 | -

Subsystem: Isoquinoline alkaloid biosynthesis